Propanoate metabolism in an organism or community that the file does not name
Subsystem of iAB965 (AJBones/PhD-Models), a genome-scale metabolic model of an organism or community that the file does not name. It holds 4 reactions and 6 genes.

reaction | equation | compartment | EC | gene rule | PMID
2-Hydroxybutyrate:NAD+ oxidoreductase | 2-Hydroxybutanoic acid + NAD+ <-> 2-Oxobutanoate + H+ + NADH | cytoplasm | 1.1.1.27 | gp_Cbei___TWO____SEVEN____EIGHT____NINE__ or gp_Cbei___FOUR____NINE____ZERO____THREE__ | -
Acetyl-CoA:formate C-acetyltransferase | 2-Oxobutanoate + CoA -> Formate + Propanoyl-CoA | cytoplasm | 2.3.1, 2.3.1.54 | gp_Cbei___ONE____ZERO____ONE____ONE__ or gp_Cbei___FOUR____ZERO____SIX____ONE__ | -
Phosphate acetyltransferase | Phosphate + Propanoyl-CoA -> CoA + Propanoyl phosphate | cytoplasm | 2.3.1.222, 2.3.1.8 | gp_Cbei___ONE____ONE____SIX____FOUR__ | -
ATP:acetate phosphotransferase | ATP + Propionate (n-C3:0) <-> ADP + Propanoyl phosphate | cytoplasm | - | gp_Cbei___ONE____ONE____SIX____FIVE__ | -

Genes: gp_Cbei___TWO____SEVEN____EIGHT____NINE__, gp_Cbei___FOUR____NINE____ZERO____THREE__, gp_Cbei___ONE____ZERO____ONE____ONE__, gp_Cbei___FOUR____ZERO____SIX____ONE__, gp_Cbei___ONE____ONE____SIX____FIVE__, gp_Cbei___ONE____ONE____SIX____FOUR__